# Cardiolipin Biosynthesis CL(13:0/a-15:0/a-15:0/21:0) (SMP0196578)

Organism: Homo sapiens
Category: Metabolite Pathway / Metabolic

## Summary
Cardiolipin (CL) is an important component of the inner mitochondrial membrane where it constitutes about 20% of the total lipid composition. It is essential for the optimal function of numerous enzymes that are involved in mitochondrial energy metabolism (Wikipedia). Cardiolipin biosynthesis occurs mainly in the mitochondria, but there also exists an alternative synthesis route for CDP-diacylglycerol that takes place in the endoplasmic reticulum. This second route may supplement this pathway. All membrane-localized enzymes are coloured dark green in the image. First, dihydroxyacetone phosphate (or glycerone phosphate) from glycolysis is used by the cytosolic enzyme glycerol-3-phosphate dehydrogenase [NAD(+)] to synthesize sn-glycerol 3-phosphate. Second, the mitochondrial outer membrane enzyme glycerol-3-phosphate acyltransferase esterifies an acyl-group to the sn-1 position of sn-glycerol 3-phosphate to form 1-acyl-sn-glycerol 3-phosphate (lysophosphatidic acid or LPA). Third, the enzyme 1-acyl-sn-glycerol-3-phosphate acyltransferase converts LPA into phosphatidic acid (PA or 1,2-diacyl-sn-glycerol 3-phosphate) by esterifying an acyl-group to the sn-2 position of the glycerol backbone. PA is then transferred to the inner mitochondrial membrane to continue cardiolipin synthesis. Fourth, magnesium-dependent phosphatidate cytidylyltransferase catalyzes the conversion of PA into CDP-diacylglycerol. Fifth, CDP-diacylglycerol--glycerol-3-phosphate 3-phosphatidyltransferase synthesizes phosphatidylglycerophosphate (PGP). Sixth, phosphatidylglycerophosphatase and protein-tyrosine phosphatase dephosphorylates PGP to form phosphatidylglycerol (PG). Last, cardiolipin synthase catalyzes the synthesis of cardiolipin by transferring a phosphatidyl group from a second CDP-diacylglycerol to PG. It requires a divalent metal cation cofactor.

## Proteins
Glycerol-3-phosphate dehydrogenase [NAD(+)], cytoplasmic (GPD1, P21695); 1-Acyl-sn-glycerol-3-phosphate acyltransferase epsilon (AGPAT5, Q9NUQ2); Phosphatidate cytidylyltransferase 2 (CDS2, O95674); CDP-diacylglycerol--glycerol-3-phosphate 3-phosphatidyltransferase, mitochondrial (PGS1, Q32NB8); Phosphatidylglycerophosphatase and protein-tyrosine phosphatase 1 (PTPMT1, Q8WUK0); Cardiolipin synthase (CRLS1, Q9UJA2); Glycerol-3-phosphate acyltransferase

## Genes in the diagram
GPAM

## Metabolites
Anteisopentadecanoyl-CoA; Coenzyme A; Cytidine monophosphate; Cytidine triphosphate; Dihydroxyacetone phosphate; Glycerol 3-phosphate; Hydrogen Ion; NAD; NADH; PG(16:0/16:0); Phosphate; Pyrophosphate; Tridecanoyl-CoA; Water

## Reactions among these elements
1. Dihydroxyacetone phosphate + NADH => Glycerol 3-phosphate + NAD; catalysed by Glycerol-3-phosphate dehydrogenase [NAD(+)], cytoplasmic (GPD1)

## References
PMID 16678169, PMID 21173190, PMID 22409430, PMID 18238778, PMID 16460752, PMID 24549054, PMID 7772607, PMID 14702039, PMID 17974005